# Cardiolipin Biosynthesis CL(i-14:0/i-13:0/a-13:0/a-25:0) (SMP0061992, PW062944)

Organism: Homo sapiens
Category: Disease

## Summary
Cardiolipin (CL) is an important component of the inner mitochondrial membrane where it constitutes about 20% of the total lipid composition. It is essential for the optimal function of numerous enzymes that are involved in mitochondrial energy metabolism. (Wikipedia) Cardiolipin biosynthesis occurs mainly in the mitochondria, but there also exists an alternative synthesis route for CDP-diacylglycerol that takes place in the endoplasmic reticulum. This second route may supplement this pathway. All membrane-localized enzymes are coloured dark green in the image. First, dihydroxyacetone phosphate (or glycerone phosphate) from glycolysis is used by the cytosolic enzyme glycerol-3-phosphate dehydrogenase [NAD(+)] to synthesize sn-glycerol 3-phosphate. Second, the mitochondrial outer membrane enzyme glycerol-3-phosphate acyltransferase esterifies an acyl-group to the sn-1 position of sn-glycerol 3-phosphate to form 1-acyl-sn-glycerol 3-phosphate (lysophosphatidic acid or LPA). Third, the enzyme 1-acyl-sn-glycerol-3-phosphate acyltransferase converts LPA into phosphatidic acid (PA or 1,2-diacyl-sn-glycerol 3-phosphate) by esterifying an acyl-group to the sn-2 position of the glycerol backbone. PA is then transferred to the inner mitochondrial membrane to continue cardiolipin synthesis. Fourth, magnesium-dependent phosphatidate cytidylyltransferase catalyzes the conversion of PA into CDP-diacylglycerol. Fifth, CDP-diacylglycerol--glycerol-3-phosphate 3-phosphatidyltransferase synthesizes phosphatidylglycerophosphate (PGP). Sixth, phosphatidylglycerophosphatase and protein-tyrosine phosphatase dephosphorylates PGP to form phosphatidylglycerol (PG). Last, cardiolipin synthase catalyzes the synthesis of cardiolipin by transferring a phosphatidyl group from a second CDP-diacylglycerol to PG. It requires a divalent metal cation cofactor. Newly synthesized cardiolipins undergo remodeling, a process carried out by the enzyme tafazzin. A mutated tafazzin gene disrupts this post-synthetic remodeling and causes Barth syndrome (BTHS), an X-linked human disease (PMID: 16973164). BTHS patients seem to lack acyl specificity and consequently, many potential cardiolipin species can exist (PMID: 16226238).

## Reactions
1. NADH + Dihydroxyacetone phosphate + Hydrogen Ion => NAD + Glycerol 3-phosphate; catalysed by Glycerol-3-phosphate dehydrogenase [NAD(+)], cytoplasmic (GPD1)
2. Isotetradecanoyl-CoA + Glycerol 3-phosphate => Coenzyme A + LPA(i-14:0/0:0); catalysed by Glycerol-3-phosphate acyltransferase 1, mitochondrial (GPAM)
3. LPA(i-14:0/0:0) + Isotridecanoyl-CoA => PA(i-14:0/i-13:0) + Coenzyme A; catalysed by 1-acyl-sn-glycerol-3-phosphate acyltransferase epsilon (AGPAT5)
4. PA(i-14:0/i-13:0) + Cytidine triphosphate => CDP-DG(i-14:0/i-13:0) + Pyrophosphate; catalysed by Phosphatidate cytidylyltransferase 2 (CDS2); EC 2.7.7.41
5. CDP-DG(i-14:0/i-13:0) + Glycerol 3-phosphate => Cytidine monophosphate + PGP(i-14:0/i-13:0); catalysed by CDP-diacylglycerol--glycerol-3-phosphate 3-phosphatidyltransferase, mitochondrial (PGS1); EC 2.7.8.5
6. Water + PGP(i-14:0/i-13:0) => PG(i-14:0/i-13:0) + Phosphate; catalysed by Phosphatidylglycerophosphatase and protein-tyrosine phosphatase 1 (PTPMT1)
7. PG(i-14:0/i-13:0) + CDP-DG(a-13:0/a-25:0) => Cytidine monophosphate + CL(i-14:0/i-13:0/a-13:0/a-25:0); catalysed by Cardiolipin synthase (CRLS1)

## Linked pathways
Glycolysis via Dihydroxyacetone phosphate

## Proteins
Phosphatidate cytidylyltransferase 2 (CDS2, O95674); Cardiolipin synthase (CRLS1, Q9UJA2); CDP-diacylglycerol--glycerol-3-phosphate 3-phosphatidyltransferase, mitochondrial (PGS1, Q32NB8); Glycerol-3-phosphate acyltransferase 1, mitochondrial (GPAM, Q9HCL2); Glycerol-3-phosphate dehydrogenase [NAD(+)], cytoplasmic (GPD1, P21695); Phosphatidylglycerophosphatase and protein-tyrosine phosphatase 1 (PTPMT1, Q8WUK0); 1-acyl-sn-glycerol-3-phosphate acyltransferase epsilon (AGPAT5, Q9NUQ2)

## Metabolites
CDP-DG(a-13:0/a-25:0); CDP-DG(i-14:0/i-13:0); CL(i-14:0/i-13:0/a-13:0/a-25:0); Coenzyme A; Cytidine monophosphate; Cytidine triphosphate; Dihydroxyacetone phosphate; Glycerol 3-phosphate; Hydrogen Ion; Isotetradecanoyl-CoA; Isotridecanoyl-CoA; LPA(i-14:0/0:0); NAD; NADH; PA(i-14:0/i-13:0); PG(i-14:0/i-13:0); PGP(i-14:0/i-13:0); Phosphate; Pyrophosphate; Water

## References
PMID 16678169, PMID 21173190, PMID 22409430, PMID 18238778, PMID 16460752, PMID 24549054, PMID 7772607, PMID 14702039, PMID 17974005